Glycine, serine, alanine, and threonine metabolism in Escherichia coli P0305260 1
Subsystem of AGORA2 Escherichia coli P0305260 1, a genome-scale metabolic model of Escherichia coli P0305260 1, version 2.01. It holds 21 reactions and 25 genes.

reaction | equation | compartment | EC | gene rule | PMID
ASPKi: aspartate kinase, irreversible | L-aspartate + ATP → 4-Phospho-L-aspartate + ADP | cytosol | - | 1125644.3.4099.peg or 1125644.3.4179.peg or 1125644.3.4553.peg | -
ASAD: aspartate-semialdehyde dehydrogenase | L-Aspartate 4-semialdehyde + NADP+ + phosphate ⇌ 4-Phospho-L-aspartate + H+ + NADPH | cytosol | 1.2.1.11 | 1125644.3.3486_2.peg | -
CHOLD: choline dehydrogenase | Choline + NAD+ → betaine aldehyde + H+ + NADH | cytosol | 1.1.1.-, 1.1.1.1 | ECP03052601_RS01045 | -
BETALDHx: betaine-aldehyde dehydrogenase | betaine aldehyde + H2O + NAD+ → glycine betaine + 2 H+ + NADH | cytosol | 1.2.1.8 | ECP03052601_RS01050 | -
BETALDHy: betaine-aldehyde dehydrogenase | betaine aldehyde + H2O + NADP+ → glycine betaine + 2 H+ + NADPH | cytosol | 1.2.1.8 | ECP03052601_RS01050 | -
HSDx: homoserine dehydrogenase (NADH) | L-homoserine + NAD+ ⇌ L-Aspartate 4-semialdehyde + H+ + NADH | cytosol | 1.1.1.3 | 1125644.3.4099_1.peg or 1125644.3.4553_1.peg | -
HSDy: homoserine dehydrogenase (NADPH) | L-homoserine + NADP+ ⇌ L-Aspartate 4-semialdehyde + H+ + NADPH | cytosol | 1.1.1.3 | 1125644.3.4099.peg or 1125644.3.4553.peg | -
HSK: homoserine kinase | ATP + L-homoserine → ADP + H+ + O-phosphonato-L-homoserine(2-) | cytosol | 2.7.1.39 | 1125644.3.4554_6.peg | -
THRS: Threonine Synthase | H2O + O-phosphonato-L-homoserine(2-) → phosphate + L-threonine | cytosol | 4.2.3.1 | 1125644.3.4555.peg | -
THRAi: Threonine aldolase | L-threonine → Acetaldehyde + Glycine | cytosol | - | 1125644.3.844.peg | -
GCCa: glycine-cleavage complex | Glycine + H+ + Lipoylprotein → S-Aminomethyldihydrolipoylprotein + CO2 | cytosol | 1.4.4.2 | ECP03052601_RS14965 | -
GCCb: glycine cleavage complex | S-Aminomethyldihydrolipoylprotein + 5,6,7,8-Tetrahydrofolate → Dihydrolipolprotein + 5,10-Methylenetetrahydrofolate + Ammonium | cytosol | 2.1.2.10 | ECP03052601_RS14970 and ECP03052601_RS14975 | -
GCCc: glycine-cleavage complex | Dihydrolipolprotein + NAD+ → H+ + Lipoylprotein + NADH | cytosol | 1.8.1.4 | ECP03052601_RS23725 or (ECP03052601_RS14965 and ECP03052601_RS14970) or unknown genes and ECP03052601_RS14970) | -
GHMT2r: Glycine Hydroxymethyltransferase, Reversible | L-serine + 5,6,7,8-Tetrahydrofolate ⇌ Glycine + H2O + 5,10-Methylenetetrahydrofolate | cytosol | 2.1.2.1 | 1125644.3.2621.peg | -
GLYAT: glycine C-acetyltransferase | Acetyl-CoA + Glycine ⇌ L-2-amino-3-oxobutanoic acid + CoA | cytosol | 2.3.1.29 | 1125644.3.3024_5.peg or 1125644.3.3690_4.peg | -
THRD: L-threonine dehydrogenase | NAD+ + L-threonine → L-2-amino-3-oxobutanoic acid + H+ + NADH | cytosol | 1.1.1.103 | 1125644.3.3689.peg | -
THRD_L: L-Threonine Deaminase | L-threonine → 2-Oxobutanoate + Ammonium | cytosol | 4.3.1.19 | 1125644.3.3166_2.peg or 1125644.3.3928_3.peg | -
PGCDr: 3-Phospho-D-glycerateNAD+ 2-oxidoreductase | 3-Phospho-D-glycerate + NAD+ ⇌ 3-phosphonatooxypyruvate(3-) + H+ + NADH | cytosol | 1.1.1.95 | 1125644.3.1009.peg | -
PSERT: Phosphoserine Transaminase | 3-phosphonatooxypyruvate(3-) + L-glutamate → 2-Oxoglutarate + O-Phospho-L-serine | cytosol | 2.6.1.52 | 1125644.3.882_2.peg | -
PSP_L: Phosphoserine Phosphatase (L-Serine) | H2O + O-Phospho-L-serine → phosphate + L-serine | cytosol | 3.1.3.3 | 1125644.3.4536_4.peg | -
SERD_D: d_Serine deaminase | D-serine → Ammonium + Pyruvate | cytosol | 4.3.1.18 | ECP03052601_RS12460 | -

Genes: 1125644.3.3486_2.peg, 1125644.3.4099.peg, 1125644.3.4179.peg, 1125644.3.4553.peg, ECP03052601_RS01050, ECP03052601_RS01045, ECP03052601_RS14965, ECP03052601_RS14970, ECP03052601_RS14975, ECP03052601_RS23725, 1125644.3.2621.peg, 1125644.3.3024_5.peg, 1125644.3.3690_4.peg, 1125644.3.4099_1.peg, 1125644.3.4553_1.peg, 1125644.3.4554_6.peg, 1125644.3.1009.peg, 1125644.3.882_2.peg, 1125644.3.4536_4.peg, ECP03052601_RS12460, 1125644.3.844.peg, 1125644.3.3689.peg, 1125644.3.3166_2.peg, 1125644.3.3928_3.peg, 1125644.3.4555.peg